# Cardiolipin Biosynthesis CL(i-13:0/24:0/a-25:0/a-25:0) (SMP0345266, PW351007)

Organism: Mus musculus
Category: Metabolite Pathway / Metabolic
Propagated by homology from PW290117

## Summary
Cardiolipin (CL) is an important component of the inner mitochondrial membrane where it constitutes about 20% of the total lipid composition. It is essential for the optimal function of numerous enzymes that are involved in mitochondrial energy metabolism (Wikipedia). Cardiolipin biosynthesis occurs mainly in the mitochondria, but there also exists an alternative synthesis route for CDP-diacylglycerol that takes place in the endoplasmic reticulum. This second route may supplement this pathway. All membrane-localized enzymes are coloured dark green in the image. First, dihydroxyacetone phosphate (or glycerone phosphate) from glycolysis is used by the cytosolic enzyme glycerol-3-phosphate dehydrogenase [NAD(+)] to synthesize sn-glycerol 3-phosphate. Second, the mitochondrial outer membrane enzyme glycerol-3-phosphate acyltransferase esterifies an acyl-group to the sn-1 position of sn-glycerol 3-phosphate to form 1-acyl-sn-glycerol 3-phosphate (lysophosphatidic acid or LPA). Third, the enzyme 1-acyl-sn-glycerol-3-phosphate acyltransferase converts LPA into phosphatidic acid (PA or 1,2-diacyl-sn-glycerol 3-phosphate) by esterifying an acyl-group to the sn-2 position of the glycerol backbone. PA is then transferred to the inner mitochondrial membrane to continue cardiolipin synthesis. Fourth, magnesium-dependent phosphatidate cytidylyltransferase catalyzes the conversion of PA into CDP-diacylglycerol. Fifth, CDP-diacylglycerol--glycerol-3-phosphate 3-phosphatidyltransferase synthesizes phosphatidylglycerophosphate (PGP). Sixth, phosphatidylglycerophosphatase and protein-tyrosine phosphatase dephosphorylates PGP to form phosphatidylglycerol (PG). Last, cardiolipin synthase catalyzes the synthesis of cardiolipin by transferring a phosphatidyl group from a second CDP-diacylglycerol to PG. It requires a divalent metal cation cofactor.

## Reactions among these elements
1. Dihydroxyacetone phosphate + NADH => Glycerol 3-phosphate + NAD; enzyme: Glycerol-3-phosphate dehydrogenase [NAD(+)], cytoplasmic (Gpd1)
2. Isotridecanoyl-CoA + Glycerol 3-phosphate => Coenzyme A + LysoPA(i-13:0/0:0); enzyme: Glycerol-3-phosphate acyltransferase

## Proteins
Glycerol-3-phosphate dehydrogenase [NAD(+)], cytoplasmic (Gpd1, P13707); Glycerol-3-phosphate dehydrogenase [NAD(+)], cytoplasmic (Gpd1, Q5DTS5); 1-Acyl-sn-glycerol-3-phosphate acyltransferase epsilon (Agpat5, Q9D1E8); 1-acyl-sn-glycerol-3-phosphate acyltransferase epsilon (Agpat5, Q8CGN6); Phosphatidate cytidylyltransferase 2 (Cds2, Q99L43); Phosphatidate cytidylyltransferase 2 (Cds2, Q6NSU1); CDP-diacylglycerol--glycerol-3-phosphate 3-phosphatidyltransferase, mitochondrial (Pgs1, Q8BHF7); CDP-diacylglycerol--glycerol-3-phosphate 3-phosphatidyltransferase, mitochondrial (Pgs1, Q8R4R7); Phosphatidylglycerophosphatase and protein-tyrosine phosphatase 1 (Ptpmt1, Q66GT5); Phosphatidylglycerophosphatase and protein-tyrosine phosphatase 1 (Ptpmt1, Q9D622); Glycerol-3-phosphate acyltransferase; Cardiolipin synthase

## Genes in the diagram
Gpam, Crls1

## Metabolites
CDP-DG(a-25:0/a-25:0); Coenzyme A; Cytidine monophosphate; Cytidine triphosphate; Dihydroxyacetone phosphate; Glycerol 3-phosphate; Hydrogen Ion; Isotridecanoyl-CoA; LysoPA(i-13:0/0:0); NAD; NADH; PG(16:0/16:0); Phosphate; Pyrophosphate; Tetracosanoyl-CoA  ; Water

## References
PMID 3027100, PMID 3755721, PMID 3015943, PMID 1721057, PMID 16682971, PMID 16141072